Mannose type O-glycan biosynthesis - Corynebacterium glutamicum AR1
KEGG pathway cgq00515
Organism: Corynebacterium glutamicum AR1 (Prokaryotes > Bacteria > Actinomycetota > Corynebacterium)
Projected from a reference pathway through KEGG orthologs, so not all of it need apply to this organism.
Only part of this genome's gene assignments is listed here.
Class: Metabolism > Glycan biosynthesis and metabolism

Biosynthesis of mammalian O-mannosyl glycans is initiated by the transfer of mannose from mannose-P-Dol to serine or threonine residue, followed by extensions with N-acetylglucosamine (GlcNAc) and galactose (Gal) to generate core M1, M2 and M3 glycans. Core M1 and M2 glycans can then be further attached by fucose residues, sialic acid terminals and sulfatded glucuroinc acid terminals. Core M3 glycan is involved in the synthesis of alpha-dystroglycan, a heavily glycosylated protein found in muscle and brain tissues. Core M3 glycan contains a tandem repeat of ribitol 5-phosphate (Rbo5P) and -alpha3-GlcA-beta3-Xyl- repeating structures. Defects of genes encoding core glycans and modified core M3 glycans are associated with various congenital diseases, such as muscular dystrophies caused by reduced O-mannosylation of alpha-dystroglycan in skeletal muscles.

Reactions:
* Dolichyl phosphate D-mannose + [Protein]-L-serine => (Man)1 (Ser/Thr)1. Dolichyl phosphate D-mannose + [Protein]-L-serine <=> Dolichyl phosphate + G13027 (R07620, EC 2.4.1.109). Catalysed by dolichyl-phosphate-mannose-protein mannosyltransferase: CGLAR1_04865.
